One subsystem of bin6.mdl (vicru93/Community-scale-metabolic-modelling-in-AD), a genome-scale metabolic model of an organism or community that the file does not name: 4 reactions and 8 genes.
The model file names no subsystems; reactions are grouped by the subsystem or pathway that their identifiers have in BiGG, VMH, KEGG or MetaCyc, so a group may be only a fragment of its pathway.

1. ATP:D-fructose-6-phosphate 1-phosphotransferase, EC 2.7.1.11
   ATP + D-fructose-6-phosphate => ADP + H+ + D-fructose-1,6-bisphosphate  (cytosol)
   Genes: bin6.fa_assembly.RAST.CDS.3073_mRNA and bin6.fa_assembly.RAST.CDS.3073

2. D-fructose-1,6-bisphosphate D-glyceraldehyde-3-phosphate-lyase (glycerone-phosphate-forming), EC 4.1.2.13
   D-fructose-1,6-bisphosphate <=> Glycerone-phosphate + Glyceraldehyde3-phosphate  (cytosol)
   Genes: (bin6.fa_assembly.RAST.CDS.602_mRNA and bin6.fa_assembly.RAST.CDS.602) or (bin6.fa_assembly.RAST.CDS.483 and bin6.fa_assembly.RAST.CDS.483_mRNA)

3. Coenzyme B:coenzyme M:methanophenazine oxidoreductase, EC 1.8.98.1
   H+ + CoM-S-S-CoB + Dihydromethanophenazine <=> CoM + HTP + Methanophenazine  (cytosol)
   Genes: bin6.fa_assembly.RAST.CDS.2730 and bin6.fa_assembly.RAST.CDS.2730_mRNA

4. S-(hydroxymethyl)glutathione synthase, EC 4.4.1.22
   GSH + Formaldehyde <=> S-(Hydroxymethyl)glutathione  (cytosol)

Subsystem: Methane metabolism